Putative Transporters in Bifidobacterium pseudolongum PV8 2
Subsystem of EMBL GEMs Bifidobacterium pseudolongum PV8 2, a genome-scale metabolic model of Bifidobacterium pseudolongum PV8 2. It holds 3 reactions and 2 genes.
The model file names no subsystems; reactions are grouped by the subsystem or pathway that their identifiers have in BiGG, VMH, KEGG or MetaCyc, so a group may be only a fragment of its pathway.

1. 4-aminobutyrate/glutamate antiport (GLUABUTt7)
   4-Aminobutanoate [cytosol] + L-Glutamate [extracellular space] <=> L-Glutamate [cytosol] + 4-Aminobutanoate [extracellular space]
   Genes: WP_081277544.1

2. 3-hydroxycinnamic acid transport via proton symport, reversible (HCINNMt2r)
   3-hydroxycinnamic acid [extracellular space] + H+ [extracellular space] <=> 3-hydroxycinnamic acid [cytosol] + H+ [cytosol]
   Genes: WP_039172120.1

3. 3-(3-hydroxyphenyl)propionate transport via proton symport, reversible (HPPPNt2r)
   3-(3-hydroxy-phenyl)propionate [extracellular space] + H+ [extracellular space] <=> 3-(3-hydroxy-phenyl)propionate [cytosol] + H+ [cytosol]
   Genes: WP_039172120.1